A KEGG organism pathway
Organism: Plantactinospora sp. BC1 (Prokaryotes > Bacteria > Actinomycetota > Plantactinospora)
Projected from a reference pathway through KEGG orthologs, so not all of it need apply to this organism.

[Genes]
* nth (C6361_10010): endonuclease III [K10773; EC 3.2.2.-, 4.2.99.18]
* C6361_32905: uracil-DNA glycosylase [K03648; EC 3.2.2.27]
* C6361_10295: adenine glycosylase [K03575; EC 3.2.2.31]
* C6361_22760: DNA-3-methyladenine glycosylase [K03652; EC 3.2.2.21]
* C6361_16490: DNA-formamidopyrimidine glycosylase [K10563; EC 3.2.2.23, 4.2.99.18]
* C6361_16960: endonuclease VIII [K10563; EC 3.2.2.23, 4.2.99.18]
* C6361_14110: DNA glycosylase [K05522; EC 3.2.2.-, 4.2.99.18]
* C6361_15660: DNA glycosylase [K05522; EC 3.2.2.-, 4.2.99.18]
* C6361_35455: AraC family transcriptional regulator [K13529; EC 3.2.2.21]
* C6361_11890: DNA-3-methyladenine glycosylase I [K01246; EC 3.2.2.20]
* C6361_24705: G/U mismatch-specific DNA glycosylase [K03649; EC 3.2.2.28]
* C6361_15540: uracil-DNA glycosylase [K21929; EC 3.2.2.27]
* C6361_20095: uracil-DNA glycosylase [K21929; EC 3.2.2.27]
* C6361_28640: endonuclease [K01142; EC 3.1.11.2]
* xth (C6361_35755): exodeoxyribonuclease III [K01142; EC 3.1.11.2]
* C6361_17840: deoxyribonuclease IV [K01151; EC 3.1.21.2]
* C6361_34605: endonuclease IV [K01151; EC 3.1.21.2]
* C6361_24205: DNA polymerase I [K02335; EC 2.7.7.7]
* C6361_25695: DNA ligase (NAD(+)) LigA [K01972; EC 6.5.1.2]
* C6361_36225: DNA ligase (NAD(+)) LigA [K01972; EC 6.5.1.2]

This pathway is Base excision repair - Plantactinospora sp. BC1.
KEGG pathway plab03410
Class: Genetic Information Processing > Replication and repair
